One subsystem of BiGGr 562_30433, a genome-scale metabolic model of Escherichia coli (genome 562.30433): 8 reactions and 12 genes.
The model file names no subsystems; reactions are grouped by the subsystem or pathway that their identifiers have in BiGG, VMH, KEGG or MetaCyc, so a group may be only a fragment of its pathway.

1. alanine racemase, EC 5.1.1.1
   L-alanine <-> D-alanine  (cytosol)
   Genes: MEKAAHDD_01406 or MEKAAHDD_04820

2. L-alanine transaminase, EC 2.6.1.2
   2-oxoglutarate(2-) + L-alanine <-> L-glutamate(1-) + pyruvate  (cytosol)
   Genes: MEKAAHDD_02834 or MEKAAHDD_02912

3. aspartate transaminase, EC 2.6.1.1
   2-oxoglutarate(2-) + L-aspartate(1-) <-> L-glutamate(1-) + oxaloacetate(2-)  (cytosol)
   Genes: MEKAAHDD_00979 or MEKAAHDD_04821

4. L-asparaginase, EC 3.5.1.1, 3.5.1.38, 3.5.5.4
   L-asparagine + H2O -> L-aspartate(1-) + ammonium  (periplasm)
   Genes: MEKAAHDD_03561

5. L-aspartase, EC 4.3.1.1
   L-aspartate(1-) -> fumarate(2-) + ammonium  (cytosol)
   Genes: MEKAAHDD_04976

6. L-asparaginase, EC 3.5.1.1, 3.5.1.38, 3.5.5.4
   L-asparagine + H2O -> L-aspartate(1-) + ammonium  (cytosol)
   Genes: MEKAAHDD_02202 or MEKAAHDD_00878

7. asparagine synthetase, EC 6.3.1.1, 6.3.5.4
   L-aspartate(1-) + ATP(4-) + ammonium -> adenosine 5'-monophosphate(2-) + L-asparagine + hydron + diphosphate(3-)  (cytosol)
   Genes: MEKAAHDD_04445 or MEKAAHDD_00697

8. asparagine synthase (glutamine-hydrolysing), EC 6.3.5.4
   L-aspartate(1-) + ATP(4-) + L-glutamine + H2O -> adenosine 5'-monophosphate(2-) + L-asparagine + L-glutamate(1-) + hydron + diphosphate(3-)  (cytosol)
   Genes: MEKAAHDD_00697

Genes: MEKAAHDD_01406, MEKAAHDD_04820, MEKAAHDD_02834, MEKAAHDD_02912, MEKAAHDD_00979, MEKAAHDD_04821, MEKAAHDD_04976, MEKAAHDD_02202, MEKAAHDD_00878, MEKAAHDD_04445, MEKAAHDD_00697, MEKAAHDD_03561

Subsystem: Alanine and Aspartate Metabolism